One subsystem of Published model iTH366, a genome-scale metabolic model of an organism that the file does not name: 5 reactions and 5 genes.
The model file names no subsystems; reactions are grouped by the subsystem or pathway that their identifiers have in BiGG, VMH, KEGG or MetaCyc, so a group may be only a fragment of its pathway.

1. dolichyl-diphosphooligosaccharide-protein_glycotransferase
   Asn_X_Ser_FLASHThr + 0.1 (alpha-D-Glucosyl)3-(alpha-D-mannosyl)8-beta-D-mannosyl-diacetylchitobiosyldiphosphodolichol, human liver homolog → 0.1 Dolichol diphosphate, human liver homolog + (alpha-D-Glucosyl)3-(alpha-D-mannosyl)8-beta-D-mannosyl-diacetylchitobiosyl-L-asparagine (protein) + H  (cytosol)
   Genes: PF11_0173 or PFI0960w

2. dolichyl-phosphate_beta-D-mannosyltransferase
   Dolichol_phosphate + GDP D mannose → Dolichyl phosphate D mannose + GDP  (cytosol)
   Genes: PF11_0427

3. dolichyl-phosphate-mannose-glycolipid_alpha-mannosyltransferase
   0.1 Dolichyl phosphate D-mannose, human liver homolog + 0.1 (alpha-D-Mannosyl)4-beta-D-mannosyl-diacetylchitobiosyldiphosphodolichol, human liver homolog → 0.1 Dolichol phosphate, human liver homolog + H + 0.1 (alpha-D-Mannosyl)5-beta-D-mannosyl-diacetylchitobiosyldiphosphodolichol, human liver homolog  (cytosol)
   Genes: MAL13P1_210

4. UDP-N-acetylglucosamine-dolichyl-phosphate_N-acetylglucosaminephosphotransferase
   0.1 Dolichol phosphate, human liver homolog + UDP N acetyl D glucosamine → 0.1 N-Acetyl-D-glucosaminyldiphosphodolichol, human liver homolog + UMP  (cytosol)
   Genes: PFC0935c

5. dolichyl-phosphate-mannose-glycolipid_alpha-mannosyltransferase
   0.1 Dolichyl phosphate D-mannose, human liver homolog + 0.1 (alpha-D-Mannosyl)5-beta-D-mannosyl-diacetylchitobiosyldiphosphodolichol, human liver homolog → 0.1 Dolichol phosphate, human liver homolog + H + 0.1 (alpha-D-Mannosyl)6-beta-D-mannosyl-diacetylchitobiosyldiphosphodolichol, human liver homolog  (cytosol)
   Genes: MAL13P1_210

Subsystem: N-Glycan biosynthesis